AGORA2 Yersinia enterocolitica subsp palearctica PhRBD Ye1: Folate metabolism
Organism: Yersinia enterocolitica subsp palearctica PhRBD Ye1
30 reactions and 34 genes.

- chorismate + L-glutamine => 4-amino-4-deoxychorismate + L-glutamate in the cytosol. 4-amino-4-deoxychorismate synthase (EC 2.6.1.85), encoded by 1071969.3.1436_21.peg or 1071969.3.2765_22.peg. MetaNetX MNXR30623.
- 4-amino-4-deoxychorismate => 4-Aminobenzoate + H+ + Pyruvate in the cytosol. 4-aminobenzoate synthase (EC 4.1.3.38), encoded by 1071969.3.706.peg. MetaNetX MNXR467.
- 2-Amino-4-hydroxy-6-hydroxymethyl-7,8-dihydropteridine + 4-Aminobenzoate => Dihydropteroate + H2O in the cytosol. dihydropteroate synthase (EC 2.5.1.15), encoded by (IOK_RS18610 or WP_005156282.1) or WP_005159903.1. MetaNetX MNXR1587.
- ATP + Dihydropteroate + L-glutamate => ADP + 7,8-Dihydrofolate + H+ + phosphate in the cytosol. dihydrofolate synthase (EC 6.3.2.12), encoded by 1071969.3.913_11_19.peg. MetaNetX MNXR32670.
- 7,8-Dihydrofolate + NADP+ <=> Folate + NADPH in the cytosol. dihydrofolate reductase (EC 1.5.1.3), encoded by WP_005159247.1 or IOK_RS17445 or WP_005156972.1. MetaNetX MNXR2269.
- 7,8-Dihydrofolate + H+ + NADPH <=> NADP+ + 5,6,7,8-Tetrahydrofolate in the cytosol. Dihydrofolate Reductase (EC 1.5.1.3), encoded by 1071969.3.320_12.peg. Rhea 15012; KEGG R00939; MetaNetX MNXR97401.
- 5-formyltetrahydrofolate(2-) + L-glutamate <=> H+ + N-Formyl-L-glutamate + 5,6,7,8-Tetrahydrofolate in the cytosol. 5-Formyltetrahydrofolate:L-glutamate N-formiminotransferase, encoded by IOK_RS00490 or WP_005166397.1.
- ATP + L-glutamate + 5,6,7,8-Tetrahydrofolate => ADP + H+ + phosphate + Tetrahydrofolyl-[Glu](2) in the cytosol. TetrahydrofolateL-glutamate gamma-ligase (ADP-forming) (EC 6.3.2.17), encoded by 1071969.3.913_11_19.peg. MetaNetX MNXR82872.
- ATP + Formate + 5,6,7,8-Tetrahydrofolate => 10-Formyltetrahydrofolate + ADP + phosphate in the cytosol. Formate-Tetrahydrofolate Ligase (EC 6.3.2.17), encoded by IOK_RS03935 or WP_005164795.1. MetaNetX MNXR2319.
- 10-Formyltetrahydrofolate + ATP + 4 L-glutamate => 10-formyltetrahydrofolate-[Glu](5) + ADP + 3 H2O + H+ + phosphate in the cytosol. Folylpolyglutamate Synthetase (10Fthf) (EC 6.3.2.17), encoded by IOK_RS14730 and IOK_RS14730. MetaNetX MNXR81305.
- 10-Formyltetrahydrofolate + H2O => Formate + H+ + 5,6,7,8-Tetrahydrofolate in the cytosol. formyltetrahydrofolate deformylase (EC 3.5.1.10), encoded by WP_005166151.1 or IOK_RS00945. MetaNetX MNXR2317.
- 5-Formiminotetrahydrofolate + L-glutamate <=> N-Formimidoyl-L-glutamate + H+ + 5,6,7,8-Tetrahydrofolate in the cytosol. Glutamate formiminotransferase (EC 2.1.2.5) @ Glutamate formyltransferase, encoded by IOK_RS00490 or WP_005166397.1. MetaNetX MNXR32839.
- Glycine + NAD+ + 5,6,7,8-Tetrahydrofolate => CO2 + 5,10-Methylenetetrahydrofolate + NADH + Ammonium in the cytosol. Glycine Cleavage System (EC 2.1.2.10), encoded by WP_005158525.1 or (WP_005162140.1 or IOK_RS08935). MetaNetX MNXR83036.
- 5-Methyltetrahydrofolate + NADP+ <=> 2 H+ + 5,10-Methylenetetrahydrofolate + NADPH in the cytosol. methylenetetrahydrofolate reductase NADPH2 (EC 1.5.1.20), encoded by IOK_RS05975 or WP_005163851.1. MetaNetX MNXR3645.
- 5,10-Methylenetetrahydrofolate + NADP+ <=> 5,10-Methenyltetrahydrofolate + NADPH in the cytosol. Methylenetetrahydrofolate Dehydrogenase (NADP) (EC 1.5.1.5), encoded by IOK_RS15070 and IOK_RS15070. Rhea 22815; KEGG R01220; MetaNetX MNXR101749.
- 5-formyltetrahydrofolate(2-) + H+ <=> H2O + 5,10-Methenyltetrahydrofolate in the cytosol. aminomethyltransferase, encoded by IOK_RS08935 or WP_005162140.1. MetaNetX MNXR2272.
- H2O + 5,10-Methenyltetrahydrofolate <=> 10-Formyltetrahydrofolate + H+ in the cytosol. Methenyltetrahydrofolate Cyclohydrolase (EC 3.5.4.9), encoded by (WP_005164795.1 or IOK_RS03935) or (IOK_RS15070 and IOK_RS15070). Rhea 23703; KEGG R01655; MetaNetX MNXR101748.
- N2-Formyl-N1-(5-phospho-D-ribosyl)glycinamide + 2 H+ + 5,6,7,8-Tetrahydrofolate <=> N1-(5-Phospho-D-ribosyl)glycinamide + H2O + 5,10-Methenyltetrahydrofolate in the cytosol. rxn03005, encoded by IOK_RS08935 or WP_005162140.1.
- 2-Amino-4-hydroxy-6-hydroxymethyl-7,8-dihydropteridine diphosphate + 4-Aminobenzoate => Dihydropteroate + Diphosphate in the cytosol. dihydropteroate synthase (EC 2.5.1.15), encoded by 1071969.3.64.peg. MetaNetX MNXR69004.
- 7,8-dihydroneopterin 3-triphosphate(4-) + 3 H2O => Dihydroneopterin + 2 H+ + 3 phosphate in the cytosol. alkaline phosphatase (Dihydroneopterin) (EC 3.1.3.1), encoded by IOK_RS10725 or WP_005160894.1 or IOK_RS0119100. MetaNetX MNXR603.
- Dihydroneopterin => 2-Amino-4-hydroxy-6-hydroxymethyl-7,8-dihydropteridine + glycolaldehyde in the cytosol. dihydroneopterin aldolase (EC 4.1.2.25), encoded by 1071969.3.1798_7.peg. MetaNetX MNXR1567.
- 2-Amino-4-hydroxy-6-hydroxymethyl-7,8-dihydropteridine + ATP => 2-Amino-4-hydroxy-6-hydroxymethyl-7,8-dihydropteridine diphosphate + AMP + H+ in the cytosol. 2-amino-4-hydroxy-6-hydroxymethyldihydropteridine diphosphokinase (EC 2.7.6.3), encoded by 1071969.3.225.peg. MetaNetX MNXR55638.
- meso-2,6-Diaminoheptanedioate + H2O + NADP+ <=> H+ + L-2-Amino-6-oxopimelate + NADPH + Ammonium in the cytosol. Meso-diaminopimelate D-dehydrogenase (EC 1.4.1.16), encoded by 1071969.3.3486.peg. MetaNetX MNXR93769.
- 7,8-dihydroneopterin 3-triphosphate(4-) + H2O => Dihydroneopterin monophosphate + H+ + Diphosphate in the cytosol. Dihydroneopterin triphosphate pyrophosphatase (EC 3.6.1.-), no gene assigned. MetaNetX MNXR1717.
- Dihydroneopterin monophosphate + H2O => Dihydroneopterin + phosphate in the cytosol. Dihydroneopterin monophosphate dephosphorylase (EC 3.6.1.-), no gene assigned. MetaNetX MNXR1716.
- 5-formyltetrahydrofolate(2-) + ATP => ADP + 5,10-Methenyltetrahydrofolate + phosphate in the cytosol. 5-Formethyltetrahydrofolate Cyclo-Ligase (EC 6.3.3.2), encoded by IOK_RS05370 or WP_005164106.1. Rhea 10491; KEGG R02301; MetaNetX MNXR99668.
- GTP + H2O => Formamidopyrimidine nucleoside triphosphate in the cytosol. GTP 7, 8-8, 9-Dihydrolase (EC 3.5.4.16), encoded by IOK_RS08715. MetaNetX MNXR2834.
- Formamidopyrimidine nucleoside triphosphate + H2O => 2,5-Diaminopyrimidine nucleoside triphosphate + Formate + H+ in the cytosol. Formamidopyrimidine Nucleoside Triphosphate 7, 8-8, 9-Dihydrolase (EC 3.5.4.16), encoded by IOK_RS08715. MetaNetX MNXR85297.
- 2,5-Diaminopyrimidine nucleoside triphosphate => 2,5-Diamino-6-(5-triphosphoryl-3,4-trihydroxy-2-oxopentyl)- amino-4-oxopyrimidine in the cytosol. GTP 7, 8-8, 9-Dihydrolase (EC 3.5.4.16), encoded by IOK_RS08715. MetaNetX MNXR74388.
- 7,8-dihydroneopterin 3-triphosphate(4-) + H2O => 2,5-Diamino-6-(5-triphosphoryl-3,4-trihydroxy-2-oxopentyl)- amino-4-oxopyrimidine in the cytosol. 2-Amino-4-Hydroxy-6- (Erythro-1, 2, 3-Trihydroxypropyl) Dihydropteridine Triphosphate 7, 8-8, 9-Dihydrolase (EC 3.5.4.16), encoded by IOK_RS08715. MetaNetX MNXR74304.

Genes: IOK_RS00490, WP_005166397.1, 1071969.3.706.peg, 1071969.3.1436_21.peg, 1071969.3.2765_22.peg, IOK_RS10725, WP_005160894.1, IOK_RS0119100, 1071969.3.3486.peg, WP_005159247.1, IOK_RS17445, WP_005156972.1, 1071969.3.320_12.peg, 1071969.3.913_11_19.peg, 1071969.3.1798_7.peg, IOK_RS18610, WP_005156282.1, WP_005159903.1, 1071969.3.64.peg, IOK_RS08935, WP_005162140.1, IOK_RS14730, IOK_RS05370, WP_005164106.1, WP_005166151.1, IOK_RS00945, IOK_RS03935, WP_005164795.1, WP_005158525.1, 1071969.3.225.peg, IOK_RS05975, WP_005163851.1, IOK_RS15070, IOK_RS08715